Pathway: Metabolic pathways - Pseudomonas bijieensis (part 6 of 10)
KEGG pathway pbz01100
Organism: Pseudomonas bijieensis (Prokaryotes > Bacteria > other Gammaproteobacteria > Pseudomonas)
The steps and any description are KEGG's general ones. This genome's genes are matched to them by orthology.

Assimilatory sulfate reduction, sulfate => H2S (module M00176, partly present):
2) Adenylyl sulfate <=> 3'-Phosphoadenylyl sulfate. ATP + Adenylyl sulfate <=> ADP + 3'-Phosphoadenylyl sulfate (R00509, EC 2.7.1.25). Catalysed by adenylylsulfate kinase: cysC (GN234_15535); bifunctional enzyme CysN/CysC: cysN.
3) 3'-Phosphoadenylyl sulfate <=> Sulfite. Thioredoxin + 3'-Phosphoadenylyl sulfate <=> Thioredoxin disulfide + Sulfite + Adenosine 3',5'-bisphosphate (R02021, EC 1.8.4.8). Catalysed by phosphoadenosine phosphosulfate reductase: GN234_27350.
4) Sulfite <=> Hydrogen sulfide. Hydrogen sulfide + 3 NADP+ + 3 H2O <=> Sulfite + 3 NADPH + 3 H+ (R00858, EC 1.8.1.2). Catalysed by sulfite reductase (NADPH) hemoprotein beta-component: GN234_07370.

CDP-Tyv biosynthesis, Glc-1P => CDP-Par => CDP-Tyv (module M01029, partly present):
1) D-Glucose 1-phosphate <=> CDP-glucose. CTP + D-Glucose 1-phosphate <=> Diphosphate + CDP-glucose (R00956, EC 2.7.7.33). Catalysed by glucose-1-phosphate cytidylyltransferase: rfbF (GN234_10470).
2) CDP-glucose <=> CDP-4-dehydro-6-deoxy-D-glucose. CDP-glucose <=> CDP-4-dehydro-6-deoxy-D-glucose + H2O (R02426, EC 4.2.1.45). Catalysed by CDP-glucose 4,6-dehydratase: rfbG (GN234_10465).
3) CDP-4-dehydro-6-deoxy-D-glucose <=> CDP-4-dehydro-3,6-dideoxy-D-glucose. CDP-4-dehydro-3,6-dideoxy-D-glucose + NAD+ + H2O <=> CDP-4-dehydro-6-deoxy-D-glucose + NADH + H+ (R03391, EC 1.17.1.1). Catalysed by CDP-4-dehydro-6-deoxyglucose reductase, E3: GN234_19510; CDP-4-dehydro-6-deoxyglucose reductase, E1: rfbH (GN234_10460). Alternatively: CDP-4-dehydro-3,6-dideoxy-D-glucose + NADP+ + H2O <=> CDP-4-dehydro-6-deoxy-D-glucose + NADPH + H+ (R03392, EC 1.17.1.1). Catalysed by CDP-4-dehydro-6-deoxyglucose reductase, E3: GN234_19510; CDP-4-dehydro-6-deoxyglucose reductase, E1: rfbH.
4) CDP-4-dehydro-3,6-dideoxy-D-glucose <=> CDP-3,6-dideoxy-D-glucose. Reaction R04265. No gene is listed for this step.
5) CDP-3,6-dideoxy-D-glucose <=> CDP-3,6-dideoxy-D-mannose. Reaction R04266. No gene is listed for this step.

GABA (gamma-Aminobutyrate) shunt (module M00027, partly present):
1) L-Glutamate <=> 4-Aminobutanoate. Reaction R00261. No gene is listed for this step.
2) 4-Aminobutanoate <=> Succinate semialdehyde. 4-Aminobutanoate + 2-Oxoglutarate <=> Succinate semialdehyde + L-Glutamate (R01648, EC 2.6.1.19). Catalysed by 4-aminobutyrate aminotransferase: GN234_03755; 4-aminobutyrate aminotransferase / (S)-3-amino-2-methylpropionate transaminase / 5-aminovalerate transaminase: gabT; 5-aminovalerate/4-aminobutyrate aminotransferase: gabT.
3) Succinate semialdehyde <=> Succinate. Succinate semialdehyde + NAD+ + H2O <=> Succinate + NADH + H+ (R00713, EC 1.2.1.16). Catalysed by succinate-semialdehyde dehydrogenase / glutarate-semialdehyde dehydrogenase: GN234_00255, gabD, GN234_29460. Alternatively: Succinate semialdehyde + NADP+ + H2O <=> Succinate + NADPH + H+ (R00714, EC 1.2.1.16, 1.2.1.79). Catalysed by succinate-semialdehyde dehydrogenase / glutarate-semialdehyde dehydrogenase: GN234_00255, gabD, GN234_29460.

C10-C20 isoprenoid biosynthesis, bacteria (module M00364, partly present):
1) Dimethylallyl diphosphate + Isopentenyl diphosphate <=> Geranyl diphosphate. Dimethylallyl diphosphate + Isopentenyl diphosphate <=> Diphosphate + Geranyl diphosphate (R01658, EC 2.5.1.1). Catalysed by geranylgeranyl diphosphate synthase, type II: ispA (GN234_21745).
2) Geranyl diphosphate + Isopentenyl diphosphate <=> trans,trans-Farnesyl diphosphate. Geranyl diphosphate + Isopentenyl diphosphate <=> Diphosphate + trans,trans-Farnesyl diphosphate (R02003, EC 2.5.1.10). Catalysed by geranylgeranyl diphosphate synthase, type II: ispA.
3) trans,trans-Farnesyl diphosphate + Isopentenyl diphosphate <=> Geranylgeranyl diphosphate. trans,trans-Farnesyl diphosphate + Isopentenyl diphosphate <=> Diphosphate + Geranylgeranyl diphosphate (R02061, EC 2.5.1.29). Catalysed by geranylgeranyl diphosphate synthase, type II: ispA.

Methionine degradation (module M00035, partly present):
1) L-Methionine <=> S-Adenosyl-L-methionine. Orthophosphate + Diphosphate + S-Adenosyl-L-methionine <=> ATP + L-Methionine + H2O (R00177, EC 2.5.1.6). Catalysed by S-adenosylmethionine synthetase: GN234_20440.
2) S-Adenosyl-L-methionine <=> S-Adenosyl-L-homocysteine. S-Adenosyl-L-methionine + DNA cytosine <=> S-Adenosyl-L-homocysteine + 5-Methylcytosine in DNA (R04858, EC 2.1.1.37). Catalysed by DNA (cytosine-5)-methyltransferase 1: GN234_08625.
3) S-Adenosyl-L-homocysteine <=> L-Homocysteine. S-Adenosyl-L-homocysteine + H2O <=> Adenosine + L-Homocysteine (R00192, EC 3.13.2.1). Catalysed by adenosylhomocysteinase: GN234_20380.
4) L-Serine + L-Homocysteine <=> L-Cystathionine. Reaction R01290. No gene is listed for this step.

GABA biosynthesis, prokaryotes, putrescine => GABA (module M00136, partly present):
1) Putrescine <=> gamma-L-Glutamylputrescine. Reaction R07414. No gene is listed for this step.
2) gamma-L-Glutamylputrescine <=> gamma-Glutamyl-gamma-aminobutyraldehyde. gamma-L-Glutamylputrescine + H2O + Oxygen <=> gamma-Glutamyl-gamma-aminobutyraldehyde + Ammonia + Hydrogen peroxide (R07415, EC 1.4.3.-). Catalysed by gamma-glutamylputrescine oxidase: GN234_04585, GN234_19145, GN234_27990.
3) gamma-Glutamyl-gamma-aminobutyraldehyde <=> 4-(L-gamma-Glutamylamino)butanoate. gamma-Glutamyl-gamma-aminobutyraldehyde + NAD+ + H2O <=> 4-(L-gamma-Glutamylamino)butanoate + NADH + H+ (R07417, EC 1.2.1.99). Catalysed by 4-(gamma-glutamylamino)butanal dehydrogenase: GN234_28820. Alternatively: gamma-Glutamyl-gamma-aminobutyraldehyde + NADP+ + H2O <=> 4-(L-gamma-Glutamylamino)butanoate + NADPH + H+ (R07418, EC 1.2.1.99). Catalysed by 4-(gamma-glutamylamino)butanal dehydrogenase: GN234_28820.
4) 4-(L-gamma-Glutamylamino)butanoate <=> 4-Aminobutanoate. Reaction R07419. No gene is listed for this step.

C1-unit interconversion, prokaryotes (module M00140, partly present):
1) Tetrahydrofolate <=> 5,10-Methylenetetrahydrofolate. Reaction R00945 (GN234_20715, GN234_22495, GN234_23545), as in step 4 of module M00975.
2) 5,10-Methylenetetrahydrofolate <=> 5,10-Methenyltetrahydrofolate. 5,10-Methylenetetrahydrofolate + NADP+ <=> 5,10-Methenyltetrahydrofolate + NADPH (R01220, EC 1.5.1.5). Catalysed by methylenetetrahydrofolate dehydrogenase (NADP+) / methenyltetrahydrofolate cyclohydrolase: folD (GN234_06155), folD (GN234_06195), folD (GN234_08195).
3) 5,10-Methenyltetrahydrofolate <=> 10-Formyltetrahydrofolate. 5,10-Methenyltetrahydrofolate + H2O <=> 10-Formyltetrahydrofolate + H+ (R01655, EC 3.5.4.9). Catalysed by methylenetetrahydrofolate dehydrogenase (NADP+) / methenyltetrahydrofolate cyclohydrolase: folD.
4) 10-Formyltetrahydrofolate <=> Tetrahydrofolate. Reaction R00943. No gene is listed for this step.

Isoleucine biosynthesis, pyruvate => 2-oxobutanoate (module M00535, partly present):
1) Pyruvate <=> (R)-2-Methylmalate. Reaction R07399. No gene is listed for this step.
2) (R)-2-Methylmalate <=> 2-Methylmaleate. (R)-2-Methylmalate <=> 2-Methylmaleate + H2O (R03896, EC 4.2.1.35). Catalysed by 3-isopropylmalate/(R)-2-methylmalate dehydratase large subunit: leuC; 3-isopropylmalate/(R)-2-methylmalate dehydratase small subunit: leuD.
3) 2-Methylmaleate <=> D-erythro-3-Methylmalate. 2-Methylmaleate + H2O <=> D-erythro-3-Methylmalate (R03898, EC 4.2.1.35). Catalysed by 3-isopropylmalate/(R)-2-methylmalate dehydratase large subunit: leuC; 3-isopropylmalate/(R)-2-methylmalate dehydratase small subunit: leuD.
4) D-erythro-3-Methylmalate <=> 2-Oxobutanoate. 2-Oxobutanoate + CO2 + NADH + H+ <=> D-erythro-3-Methylmalate + NAD+ (R00994, EC 1.1.1.85). Catalysed by 3-isopropylmalate dehydrogenase: leuB.

Pantothenate biosynthesis, 2-oxoisovalerate/spermine => pantothenate (module M00913, partly present):
1) 3-Methyl-2-oxobutanoic acid <=> 2-Dehydropantoate. 5,10-Methylenetetrahydrofolate + 3-Methyl-2-oxobutanoic acid + H2O <=> Tetrahydrofolate + 2-Dehydropantoate (R01226, EC 2.1.2.11). Catalysed by 3-methyl-2-oxobutanoate hydroxymethyltransferase: panB (GN234_22835).
2) 2-Dehydropantoate <=> (R)-Pantoate. (R)-Pantoate + NADP+ <=> 2-Dehydropantoate + NADPH + H+ (R02472, EC 1.1.1.169). Catalysed by 2-dehydropantoate 2-reductase: GN234_09690, GN234_24695.
3) New starting compound: Spermine <=> 3-Aminopropanal. Reaction R09076. No gene is listed for this step.
4) 3-Aminopropanal <=> beta-Alanine. 3-Aminopropanal + NAD+ + H2O <=> beta-Alanine + NADH + H+ (R00904, EC 1.2.1.3). Catalysed by aldehyde dehydrogenase (NAD+): GN234_06735, GN234_28665, GN234_29385.
5) (R)-Pantoate + beta-Alanine <=> Pantothenate. Reaction R02473. No gene is listed for this step.

Thiamine salvage pathway, HMP/HET => TMP (module M00899, partly present):
1) 5-(2-Hydroxyethyl)-4-methylthiazole <=> 4-Methyl-5-(2-phosphooxyethyl)thiazole. Reaction R04448. No gene is listed for this step.
2) New starting compound: 4-Amino-5-hydroxymethyl-2-methylpyrimidine <=> 4-Amino-2-methyl-5-(phosphooxymethyl)pyrimidine. ATP + 4-Amino-5-hydroxymethyl-2-methylpyrimidine <=> ADP + 4-Amino-2-methyl-5-(phosphooxymethyl)pyrimidine (R03471, EC 2.7.1.49). Catalysed by hydroxymethylpyrimidine/phosphomethylpyrimidine kinase: GN234_22195.
3) 4-Amino-2-methyl-5-(phosphooxymethyl)pyrimidine <=> 4-Amino-5-hydroxymethyl-2-methylpyrimidine diphosphate. Reaction R04509 (GN234_22195), as in step 7 of module M00895.
4) 4-Amino-5-hydroxymethyl-2-methylpyrimidine diphosphate + 4-Methyl-5-(2-phosphooxyethyl)thiazole <=> Thiamin monophosphate. 4-Amino-5-hydroxymethyl-2-methylpyrimidine diphosphate + 4-Methyl-5-(2-phosphooxyethyl)thiazole <=> Diphosphate + Thiamin monophosphate (R03223, EC 2.5.1.3). Catalysed by thiamine-phosphate pyrophosphorylase: GN234_22190.

GABA biosynthesis, eukaryotes, putrescine => GABA (module M00135, partly present):
1) Putrescine <=> N-Acetylputrescine. Reaction R01156. No gene is listed for this step.
2) N-Acetylputrescine <=> N4-Acetylaminobutanal. N-Acetylputrescine + H2O + Oxygen <=> N4-Acetylaminobutanal + Ammonia + Hydrogen peroxide (R04025, EC 1.4.3.4). Catalysed by monoamine oxidase: GN234_20345, GN234_29605.
3) N4-Acetylaminobutanal <=> 4-Acetamidobutanoate. N4-Acetylaminobutanal + NAD+ + H2O <=> 4-Acetamidobutanoate + NADH + H+ (R05050, EC 1.2.1.3). Catalysed by aldehyde dehydrogenase (NAD+): GN234_06735, GN234_28665, GN234_29385.
4) 4-Acetamidobutanoate <=> 4-Aminobutanoate. Reaction R01987. No gene is listed for this step.

Acylglycerol degradation (module M00098, partly present):
1) Triacylglycerol <=> 1,2-Diacyl-sn-glycerol. Triacylglycerol + H2O <=> 1,2-Diacyl-sn-glycerol + Fatty acid (R02250, EC 3.1.1.3). Catalysed by triacylglycerol lipase: GN234_07195, GN234_15095.
2) 1,2-Diacyl-sn-glycerol <=> 1-Acylglycerol. 1,2-Diacyl-sn-glycerol + H2O <=> 1-Acylglycerol + Fatty acid (R02687, EC 3.1.1.3). Catalysed by triacylglycerol lipase: GN234_07195, GN234_15095.
3) 1-Acylglycerol <=> Glycerol. Reaction R01351. No gene is listed for this step.

UDP-Glc biosynthesis, Glc => UDP-Glc (module M00549, partly present):
1) alpha-D-Glucose <=> alpha-D-Glucose 6-phosphate. Reaction R01786 or R02189. No gene is listed for this step.
2) alpha-D-Glucose 6-phosphate <=> D-Glucose 1-phosphate. D-Glucose 1-phosphate <=> alpha-D-Glucose 6-phosphate (R00959, EC 5.4.2.2). Catalysed by phosphoglucomutase: GN234_03545; phosphomannomutase / phosphoglucomutase: GN234_19075.
3) D-Glucose 1-phosphate <=> UDP-glucose. UTP + D-Glucose 1-phosphate <=> Diphosphate + UDP-glucose (R00289, EC 2.7.7.9). Catalysed by UTP--glucose-1-phosphate uridylyltransferase: galU (GN234_06445).

Galactose degradation, Leloir pathway, galactose => alpha-D-glucose-1P (module M00632, partly present):
1) D-Galactose <=> alpha-D-Galactose (R10619, EC 5.1.3.3). Catalysed by aldose 1-epimerase: GN234_07715.
2) alpha-D-Galactose <=> alpha-D-Galactose 1-phosphate. Reaction R01092. No gene is listed for this step.
3) alpha-D-Galactose 1-phosphate + UDP-glucose <=> UDP-alpha-D-galactose + D-Glucose 1-phosphate. Reaction R00955. No gene is listed for this step.
4) UDP-alpha-D-galactose <=> UDP-glucose. UDP-glucose <=> UDP-alpha-D-galactose (R00291, EC 5.1.3.2). Catalysed by UDP-glucose 4-epimerase: GN234_21625.

Glycogen degradation, glycogen => glucose-6P (module M00855, partly present):
1) Starch <=> D-Glucose 1-phosphate. Starch + Orthophosphate <=> Amylose + D-Glucose 1-phosphate (R02111, EC 2.4.1.1). Catalysed by glycogen phosphorylase: GN234_16290; 4-alpha-glucanotransferase: malQ (GN234_02405).
2) D-Glucose 1-phosphate <=> D-Glucose 6-phosphate (R08639, EC 5.4.2.2). Catalysed by phosphoglucomutase: GN234_03545; phosphomannomutase / phosphoglucomutase: GN234_19075.

Further reactions:
  (25R)-3alpha,7alpha,12alpha-Trihydroxy-5beta-cholestan-26-oyl-CoA <=> (25S)-3alpha,7alpha,12alpha-Trihydroxy-5beta-cholestan-26-oyl-CoA (R08734, EC 5.1.99.4). Catalysed by alpha-methylacyl-CoA racemase: GN234_25640.
  (25R)-3alpha,7alpha-Dihydroxy-5beta-cholestanoyl-CoA <=> (25S)-3alpha,7alpha-Dihydroxy-5beta-cholestanoyl-CoA (R08739, EC 5.1.99.4). Catalysed by alpha-methylacyl-CoA racemase: GN234_25640.
  3-Oxopropanoate <=> 3-Hydroxypropanoate. 3-Hydroxypropanoate + NADP+ <=> 3-Oxopropanoate + NADPH + H+ (R09289, EC 1.1.1.-). Catalysed by 3-hydroxy acid dehydrogenase / malonic semialdehyde reductase: GN234_15155.
  3-Hydroxypropionyl-CoA <=> Propenoyl-CoA. 3-Hydroxypropionyl-CoA <=> Propenoyl-CoA + H2O (R03045, EC 4.2.1.17). Catalysed by enoyl-CoA hydratase: GN234_02730; 3-hydroxyacyl-CoA dehydrogenase / enoyl-CoA hydratase / 3-hydroxybutyryl-CoA epimerase: GN234_27110; 3-hydroxyacyl-CoA dehydrogenase / enoyl-CoA hydratase / 3-hydroxybutyryl-CoA epimerase / enoyl-CoA isomerase: fadB.
  Propenoyl-CoA <=> Propanoyl-CoA. Propanoyl-CoA + NADP+ <=> Propenoyl-CoA + NADPH + H+ (R00919, EC 1.3.1.-). Catalysed by acrylyl-CoA reductase (NADPH): GN234_03835.
  2-Hydroxymuconate <=> gamma-Oxalocrotonate (R03966, EC 5.3.2.6). Catalysed by 4-oxalocrotonate tautomerase: GN234_00540, GN234_05040.
  2-Hydroxy-5-methyl-cis,cis-muconate <=> 2-Oxo-5-methyl-cis-muconate (R05389, EC 5.3.2.6). Catalysed by 4-oxalocrotonate tautomerase: GN234_00540, GN234_05040.
  3-Oxo-OPC8-CoA <=> OPC6-CoA. OPC6-CoA + Acetyl-CoA <=> CoA + 3-Oxo-OPC8-CoA (R07891, EC 2.3.1.16). Catalysed by acetyl-CoA acyltransferase: fadA, GN234_10065.
  3-Oxo-OPC6-CoA <=> OPC4-CoA. OPC4-CoA + Acetyl-CoA <=> CoA + 3-Oxo-OPC6-CoA (R07895, EC 2.3.1.16). Catalysed by acetyl-CoA acyltransferase: fadA, GN234_10065.
  3-Oxo-OPC4-CoA <=> (+)-7-Isojasmonic acid CoA. (+)-7-Isojasmonic acid CoA + Acetyl-CoA <=> CoA + 3-Oxo-OPC4-CoA (R07899, EC 2.3.1.16). Catalysed by acetyl-CoA acyltransferase: fadA, GN234_10065.
  (R)-3-Hydroxybutanoyl-CoA <=> Crotonoyl-CoA. (R)-3-Hydroxybutanoyl-CoA <=> Crotonoyl-CoA + H2O (R03027, EC 4.2.1.55). Catalysed by 3-hydroxybutyryl-CoA dehydratase: GN234_11745.
  2-Oxoglutarate <=> L-Glutamate. L-Glutamate + NADP+ + H2O <=> 2-Oxoglutarate + Ammonia + NADPH + H+ (R00248, EC 1.4.1.13). Catalysed by glutamate synthase (NADPH) large chain: gltB (GN234_15970); glutamate synthase (NADPH) small chain: GN234_15965.
  D-Erythrose 4-phosphate + Glycerone phosphate <=> Sedoheptulose 1,7-bisphosphate. Sedoheptulose 1,7-bisphosphate <=> Glycerone phosphate + D-Erythrose 4-phosphate (R01829, EC 4.1.2.13). Catalysed by fructose-bisphosphate aldolase, class II: fba.
  5'-Methylthioadenosine <=> S-Methyl-5-thio-D-ribose 1-phosphate. 5'-Methylthioadenosine + Orthophosphate <=> Adenine + S-Methyl-5-thio-D-ribose 1-phosphate (R01402, EC 2.4.2.28). Catalysed by purine-nucleoside/S-methyl-5'-thioadenosine phosphorylase / adenosine deaminase: GN234_06705, pgeF.
  S-Methyl-5-thio-D-ribose 1-phosphate <=> S-Methyl-5-thio-D-ribulose 1-phosphate (R04420, EC 5.3.1.23). Catalysed by methylthioribose-1-phosphate isomerase: mtnA (GN234_09985).
  1,2-Dihydroxy-5-(methylthio)pent-1-en-3-one <=> 4-Methylthio-2-oxobutanoic acid. 1,2-Dihydroxy-5-(methylthio)pent-1-en-3-one + Oxygen <=> 4-Methylthio-2-oxobutanoic acid + Formate (R07364, EC 1.13.11.54). Catalysed by 1,2-dihydroxy-3-keto-5-methylthiopentene dioxygenase: GN234_26230.
  4-Methylthio-2-oxobutanoic acid <=> L-Methionine. 4-Methylthio-2-oxobutanoic acid + L-Glutamate <=> L-Methionine + 2-Oxoglutarate (R07396, EC 2.6.1.57). Catalysed by aromatic-amino-acid transaminase: GN234_27825.
  trans-Anhydromevalonate 5-phosphate <=> Isopentenyl phosphate. trans-Anhydromevalonate 5-phosphate <=> Isopentenyl phosphate + CO2 (R12895, EC 4.1.1.126). Catalysed by flavin prenyltransferase: GN234_21995.
  Phosphoenolpyruvate <=> Pyruvate. ATP + Pyruvate <=> ADP + Phosphoenolpyruvate (R00200, EC 2.7.1.40). Catalysed by pyruvate kinase: pyk (GN234_24565), pyk (GN234_26280).
  1,4-Dihydroxy-2-naphthoyl-CoA <=> 1,4-Dihydroxy-2-naphthoate. 1,4-Dihydroxy-2-naphthoyl-CoA + H2O <=> 1,4-Dihydroxy-2-naphthoate + CoA (R07262, EC 3.1.2.28). Catalysed by 1,4-dihydroxy-2-naphthoyl-CoA hydrolase: GN234_26495.
  Delta1-Piperideine-2-carboxylate <=> L-Pipecolate. L-Pipecolate + NADP+ <=> Delta1-Piperideine-2-carboxylate + NADPH + H+ (R02203, EC 1.5.1.21). Catalysed by delta1-piperideine-2-carboxylate reductase: GN234_02470.
  L-Pipecolate <=> (S)-2,3,4,5-Tetrahydropyridine-2-carboxylate. (S)-2,3,4,5-Tetrahydropyridine-2-carboxylate <=> L-Pipecolate (R08414). Catalysed by L-pipecolate oxidase: GN234_15185.
  L-2-Aminoadipate 6-semialdehyde <=> L-2-Aminoadipate (R13037). Catalysed by L-aminoadipate-semialdehyde dehydrogenase: GN234_15190.
  L-2-Aminoadipate <=> 2-Oxoadipate. L-2-Aminoadipate + 2-Oxoglutarate <=> 2-Oxoadipate + L-Glutamate (R01939, EC 2.6.1.39). Catalysed by 2-aminoadipate transaminase: GN234_26175; 2-aminoadipate transaminase: GN234_23415.
  2-Oxoadipate <=> (R)-2-Hydroxyglutarate. 2-Oxoadipate + Oxygen <=> (R)-2-Hydroxyglutarate + CO2 (R13011, EC 1.13.11.93). Catalysed by 2-oxoadipate dioxygenase/decarboxylase: GN234_28270.
  2-Phosphoglycolate <=> Glycolate. 2-Phosphoglycolate + H2O <=> Glycolate + Orthophosphate (R01334, EC 3.1.3.18). Catalysed by phosphoglycolate phosphatase: GN234_21160, GN234_26840.
  Glycolate + Oxygen <=> Glyoxylate + Hydrogen peroxide (R00475, EC 1.1.3.15). Catalysed by glycolate dehydrogenase FAD-linked subunit: glcD (GN234_28285); glycolate dehydrogenase FAD-binding subunit: glcE (GN234_28280); glycolate dehydrogenase iron-sulfur subunit: glcF (GN234_28275).
  Glyoxylate + L-Glutamate <=> 2-Oxoglutarate + Glycine. Glycine + 2-Oxoglutarate <=> Glyoxylate + L-Glutamate (R00372, EC 2.6.1.-). Catalysed by 2-aminoadipate transaminase: GN234_26175.
  Glyoxylate <=> Glycine. L-Alanine + Glyoxylate <=> Pyruvate + Glycine (R00369, EC 2.6.1.-). Catalysed by 2-aminoadipate transaminase: GN234_26175.
  Hydroxypyruvate <=> D-Glycerate. D-Glycerate + NADP+ <=> Hydroxypyruvate + NADPH + H+ (R01392, EC 1.1.1.79, 1.1.1.81). Catalysed by glyoxylate/hydroxypyruvate/2-ketogluconate reductase: GN234_23605; glyoxylate/hydroxypyruvate reductase: GN234_29480.
  Uridine <=> alpha-D-Ribose 1-phosphate. Uridine + Orthophosphate <=> Uracil + alpha-D-Ribose 1-phosphate (R01876, EC 2.4.2.2). Catalysed by purine/pyrimidine-nucleoside phosphorylase: GN234_09430.
  Demethylmenaquinol <=> Menaquinol. Demethylmenaquinol + S-Adenosyl-L-methionine <=> Menaquinol + S-Adenosyl-L-homocysteine (R09736, EC 2.1.1.163). Catalysed by demethylmenaquinone methyltransferase / 2-methoxy-6-polyprenyl-1,4-benzoquinol methylase: ubiE.
  D-Xylulose <=> D-Xylulose 5-phosphate. ATP + D-Xylulose <=> ADP + D-Xylulose 5-phosphate (R01639, EC 2.7.1.17). Catalysed by xylulokinase: xylB (GN234_04015).
  trans-Cinnamate <=> cis-3-(3-Carboxyethenyl)-3,5-cyclohexadiene-1,2-diol. trans-Cinnamate + Oxygen + NADH + H+ <=> cis-3-(3-Carboxyethenyl)-3,5-cyclohexadiene-1,2-diol + NAD+ (R06783, EC 1.14.12.19). Catalysed by 3-phenylpropionate/trans-cinnamate dioxygenase ferredoxin reductase component: GN234_07095; 3-phenylpropionate/trans-cinnamate dioxygenase ferredoxin component: GN234_07100.
  trans-3-Hydroxycinnamate <=> trans-2,3-Dihydroxycinnamate. trans-3-Hydroxycinnamate + Oxygen + NADH + H+ <=> trans-2,3-Dihydroxycinnamate + H2O + NAD+ (R06787, EC 1.14.13.127). Catalysed by 3-(3-hydroxy-phenyl)propionate hydroxylase: GN234_00655, GN234_28675.
  5-Carboxy-2-pentenoyl-CoA <=> (3S)-3-Hydroxyadipyl-CoA. 5-Carboxy-2-pentenoyl-CoA + H2O <=> (3S)-3-Hydroxyadipyl-CoA (R06942, EC 4.2.1.17). Catalysed by enoyl-CoA hydratase: GN234_02730; 3-hydroxyacyl-CoA dehydrogenase / enoyl-CoA hydratase / 3-hydroxybutyryl-CoA epimerase: GN234_27110; 3-hydroxyacyl-CoA dehydrogenase / enoyl-CoA hydratase / 3-hydroxybutyryl-CoA epimerase / enoyl-CoA isomerase: fadB.
  (3S)-3-Hydroxyadipyl-CoA <=> 3-Oxoadipyl-CoA. (3S)-3-Hydroxyadipyl-CoA + NAD+ <=> 3-Oxoadipyl-CoA + NADH + H+ (R06941, EC 1.1.1.35). Catalysed by 3-hydroxyacyl-CoA dehydrogenase / enoyl-CoA hydratase / 3-hydroxybutyryl-CoA epimerase: GN234_27110; 3-hydroxyacyl-CoA dehydrogenase / enoyl-CoA hydratase / 3-hydroxybutyryl-CoA epimerase / enoyl-CoA isomerase: fadB.
  3-Oxoadipyl-CoA <=> Succinyl-CoA. Succinyl-CoA + Acetyl-CoA <=> CoA + 3-Oxoadipyl-CoA (R00829, EC 2.3.1.16). Catalysed by acetyl-CoA acyltransferase: fadA, GN234_10065.
  Coproporphyrin III <=> Fe-coproporphyrin III. Fe-coproporphyrin III + 2 H+ <=> Coproporphyrin III + Fe2+ (R11329, EC 4.99.1.9). Catalysed by protoporphyrin/coproporphyrin ferrochelatase: hemH.
  2,5-Diamino-6-(5-phospho-D-ribosylamino)pyrimidin-4(3H)-one <=> 2,5-Diamino-6-(5-phospho-D-ribitylamino)pyrimidin-4(3H)-one. 2,5-Diamino-6-(5-phospho-D-ribosylamino)pyrimidin-4(3H)-one + NADH + H+ <=> 2,5-Diamino-6-(5-phospho-D-ribitylamino)pyrimidin-4(3H)-one + NAD+ (R09375, EC 1.1.1.302). Catalysed by 2,5-diamino-6-(ribosylamino)-4(3H)-pyrimidinone 5'-phosphate reductase: GN234_26630.
  Oxaloacetate <=> L-Aspartate. L-Aspartate + 2-Oxoglutarate <=> Oxaloacetate + L-Glutamate (R00355, EC 2.6.1.1). Catalysed by aspartate aminotransferase: GN234_01575; aspartate aminotransferase: GN234_10540.
  Pyruvate <=> L-Alanine. L-Alanine + 2-Oxoglutarate <=> Pyruvate + L-Glutamate (R00258, EC 2.6.1.2). Catalysed by alanine-synthesizing transaminase: GN234_09585.
  N-Acetyl-L-citrulline <=> L-Citrulline. N-Acetyl-L-citrulline + H2O <=> Acetate + L-Citrulline (R09107, EC 3.5.1.16). Catalysed by acetylornithine deacetylase: argE.
  Anthraniloyl-CoA <=> 2-Methylquinolin-4-ol. Anthraniloyl-CoA + 2 Malonyl-CoA <=> 2-Methylquinolin-4-ol + 3 CO2 + 3 CoA (R12049, EC 2.3.1.-). Catalysed by acyl carrier protein: GN234_09155, GN234_15770, GN234_15775, acpP (GN234_26880).
  Indoleglycerol phosphate <=> Indole. Indoleglycerol phosphate <=> Indole + D-Glyceraldehyde 3-phosphate (R02340, EC 4.2.1.20). Catalysed by tryptophan synthase alpha chain: GN234_17475; tryptophan synthase beta chain: trpB.
  Acetyl phosphate <=> Acetyl-CoA. Acetyl-CoA + Orthophosphate <=> CoA + Acetyl phosphate (R00230, EC 2.3.1.8). Catalysed by phosphate acetyltransferase: pta (GN234_23375).
  Acetate <=> Acetyl-CoA. ATP + Acetate + CoA <=> AMP + Diphosphate + Acetyl-CoA (R00235, EC 6.2.1.1). Catalysed by acetyl-CoA synthetase: GN234_02710, acs (GN234_22820), acs (GN234_25340).
  5,10-Methylenetetrahydrofolate <=> 5-Methyltetrahydrofolate. 5-Methyltetrahydrofolate + NAD+ <=> 5,10-Methylenetetrahydrofolate + NADH + H+ (R07168, EC 1.5.1.54). Catalysed by methylenetetrahydrofolate reductase (NADH): metF (GN234_20375).
  L-4-Hydroxyphenylglycine + L-Arginine + L-Serine <=> Nocardicin G. 5 ATP + 3 L-4-Hydroxyphenylglycine + L-Arginine + L-Serine + H2O <=> 5 AMP + 5 Diphosphate + Nocardicin G + L-4-Hydroxyphenylglycyl-L-arginine (R10880). Catalysed by MbtH protein: GN234_09335.
  D-Glyceraldehyde 3-phosphate <=> 3-Phospho-D-glycerate. D-Glyceraldehyde 3-phosphate + NADP+ + H2O <=> 3-Phospho-D-glycerate + NADPH + H+ (R01058, EC 1.2.1.9). Catalysed by glyceraldehyde-3-phosphate dehydrogenase (NADP+): GN234_02365.
  5-Aminopentanal <=> 5-Aminopentanoate. 5-Aminopentanal + NAD+ + H2O <=> 5-Aminopentanoate + NADH + H+ (R12215, EC 1.2.1.19). Catalysed by aminobutyraldehyde dehydrogenase: GN234_12870, GN234_12895.
  Thiamin monophosphate <=> Thiamine. Thiamin monophosphate + H2O <=> Thiamine + Orthophosphate (R02135, EC 3.1.3.100). Catalysed by ribosome biogenesis GTPase / thiamine phosphate phosphatase: rsgA (GN234_15380).
  UDP-N-acetyl-alpha-D-glucosamine <=> UDP-2-acetamido-2,6-dideoxy-beta-L-arabino-hexos-4-ulose. UDP-N-acetyl-alpha-D-glucosamine <=> UDP-2-acetamido-2,6-dideoxy-beta-L-arabino-hexos-4-ulose + H2O (R09697, EC 4.2.1.115). Catalysed by UDP-N-acetylglucosamine 4,6-dehydratase: pseB (GN234_09920).
  2-trans,6-trans-Farnesal <=> Farnesoic acid. 2-trans,6-trans-Farnesal + NAD+ + H2O <=> Farnesoic acid + NADH + H+ (R08146, EC 1.2.1.3). Catalysed by aldehyde dehydrogenase (NAD+): GN234_06735, GN234_28665, GN234_29385.
  L-Threonine <=> 2-Oxobutanoate. L-Threonine <=> 2-Oxobutanoate + Ammonia (R00996, EC 4.3.1.19). Catalysed by threonine dehydratase: GN234_01260, ilvA.
  7,8-Dihydroneopterin 3'-triphosphate <=> 6-Pyruvoyltetrahydropterin. 7,8-Dihydroneopterin 3'-triphosphate <=> 6-Pyruvoyltetrahydropterin + Triphosphate (R04286, EC 4.2.3.12). Catalysed by 6-pyruvoyltetrahydropterin/6-carboxytetrahydropterin synthase: queD.
  Ammonia <=> L-Glutamine. ATP + L-Glutamate + Ammonia <=> ADP + Orthophosphate + L-Glutamine (R00253, EC 6.3.1.2). Catalysed by glutamine synthetase: glnT (GN234_06180), GN234_07935, GN234_11025, glnA (GN234_16310), GN234_19715, GN234_19725, GN234_25530.
  UDP-2,4-bis(acetamido)-2,4,6-trideoxy-beta-L-altropyranose <=> 2,4-Bis(acetamido)-2,4,6-trideoxy-beta-L-altropyranose. UDP-2,4-bis(acetamido)-2,4,6-trideoxy-beta-L-altropyranose + H2O <=> 2,4-Bis(acetamido)-2,4,6-trideoxy-beta-L-altropyranose + UDP (R09834, EC 3.6.1.57). Catalysed by UDP-2,4-diacetamido-2,4,6-trideoxy-beta-L-altropyranose hydrolase: pseG (GN234_09900).
  L-Aspartate 4-semialdehyde <=> L-2,4-Diaminobutanoate. L-Glutamate + L-Aspartate 4-semialdehyde <=> 2-Oxoglutarate + L-2,4-Diaminobutanoate (R06977, EC 2.6.1.76). Catalysed by diaminobutyrate-2-oxoglutarate transaminase: GN234_00925, GN234_09340.
  Sedoheptulose 7-phosphate <=> D-glycero-beta-D-manno-Heptose 7-phosphate (R05645, EC 5.3.1.28). Catalysed by D-sedoheptulose 7-phosphate isomerase: GN234_23785.
  D-glycero-beta-D-manno-Heptose 1,7-bisphosphate <=> D-glycero-beta-D-manno-Heptose 1-phosphate. D-glycero-beta-D-manno-Heptose 1,7-bisphosphate + H2O <=> D-glycero-beta-D-manno-Heptose 1-phosphate + Orthophosphate (R05647, EC 3.1.3.82). Catalysed by D-glycero-D-manno-heptose 1,7-bisphosphate phosphatase: gmhB.
  Propanoyl-CoA <=> Propenoyl-CoA. Electron-transferring flavoprotein + Propanoyl-CoA <=> Reduced electron-transferring flavoprotein + Propenoyl-CoA (R04432, EC 1.3.8.1). Catalysed by butyryl-CoA dehydrogenase: GN234_02725.
  3-Oxopropanoate <=> Acetyl-CoA. 3-Oxopropanoate + CoA + NAD+ <=> Acetyl-CoA + CO2 + NADH + H+ (R00705, EC 1.2.1.18, 1.2.1.27). Catalysed by malonate-semialdehyde dehydrogenase (acetylating) / methylmalonate-semialdehyde dehydrogenase: GN234_05920, GN234_14550, GN234_14615.
  3-Oxopropanoate <=> Acetyl-CoA. 3-Oxopropanoate + CoA + NADP+ <=> Acetyl-CoA + CO2 + NADPH + H+ (R00706, EC 1.2.1.18). Catalysed by malonate-semialdehyde dehydrogenase (acetylating) / methylmalonate-semialdehyde dehydrogenase: GN234_05920, GN234_14550, GN234_14615.
  O-Phospho-L-homoserine <=> L-Threonine. O-Phospho-L-homoserine + H2O <=> L-Threonine + Orthophosphate (R01466, EC 4.2.3.1). Catalysed by threonine synthase: GN234_12950, GN234_21885, thrC (GN234_23550).
  Reduced FMN <=> FMN. Reduced FMN + NAD+ <=> FMN + NADH + H+ (R05705, EC 1.5.1.36). Catalysed by 4-hydroxyphenylacetate 3-hydroxylase, reductase component: GN234_04575.
  Acetoacetate <=> (R)-3-Hydroxybutanoate. (R)-3-Hydroxybutanoate + NAD+ <=> Acetoacetate + NADH + H+ (R01361, EC 1.1.1.30). Catalysed by 3-hydroxybutyrate dehydrogenase: GN234_07235.
  1-Dephospho-KDO2-lipid A <=> 1-PEtN-KDO2-lipid A. Phosphatidylethanolamine + 1-Dephospho-KDO2-lipid A <=> Diacylglycerol + 1-PEtN-KDO2-lipid A (R12202, EC 2.7.8.43). Catalysed by lipid A ethanolaminephosphotransferase: GN234_11020.
  8-Amino-7-(carboxyamino)nonanoate <=> Dethiobiotin. 8-Amino-7-(carboxyamino)nonanoate + ATP <=> Dethiobiotin + ADP + Orthophosphate (R12934, EC 6.3.3.3). Catalysed by dethiobiotin synthetase: bioD.
  1D-myo-Inositol 3-phosphate <=> myo-Inositol. 1D-myo-Inositol 3-phosphate + H2O <=> myo-Inositol + Orthophosphate (R01187, EC 3.1.3.25). Catalysed by myo-inositol-1(or 4)-monophosphatase: GN234_13225.
  L-Arginine <=> Agmatine. L-Arginine <=> Agmatine + CO2 (R00566, EC 4.1.1.19). Catalysed by arginine decarboxylase: speA (GN234_14810).
  (S)-Malate <=> Pyruvate + CO2. (S)-Malate + NADP+ <=> Pyruvate + CO2 + NADPH + H+ (R00216, EC 1.1.1.40). Catalysed by malate dehydrogenase (oxaloacetate-decarboxylating)(NADP+): GN234_16025.
  2-Oxo-2,3-dihydrofuran-5-acetate <=> 3-Oxoadipate. 2-Oxo-2,3-dihydrofuran-5-acetate + H2O <=> 3-Oxoadipate (R02991, EC 3.1.1.24). Catalysed by 3-oxoadipate enol-lactonase: GN234_10810, pcaD (GN234_11525).
